Xenobiotic tolerance in an organism or community that the file does not name
Subsystem of SRR9220141.asm1 (Gibbons-Lab/2021_microbiome_course_data), a genome-scale metabolic model of an organism or community that the file does not name. It holds 10 reactions and 3 genes.
The model file names no subsystems; reactions are grouped by the subsystem or pathway that their identifiers have in BiGG, VMH, KEGG or MetaCyc, so a group may be only a fragment of its pathway.

1. TNT nitroreductase 4 Hydroxylamino 2 6 dinitrotoluene (TNTR1)
   H+ + 2 NADPH + 2 4 6 Trinitrotoluene → 4 Hydroxylamino 2 6 dinitrotoluene + H2O + 2 NADP+  (cytosol)
   Genes: k141_160_8 or k141_33_59

2. 2 4 6 dinitrotoluene meisenheimer dihydrideTNT derived hydroxylamines condensation (TNTHAC1)
   4 Hydroxylamino 2 6 dinitrotoluene + 2 4 6 trinitrotoluene Meisenheimer dihydride complex → N N bis 3 5 dinitrotolyl amine + H2O + Nitrite  (cytosol)
   Genes: none (spontaneous)

3. N N bis 3 5 dinitrotolyl  amine extrusion pump (DNTAep)
   N N bis 3 5 dinitrotolyl amine [cytosol] + H+ [periplasm] → N N bis 3 5 dinitrotolyl amine [extracellular space] + H+ [cytosol]

4. TNT nitroreductase 4 Hydroxylamino 2 6 dinitrotoluene (TNTR1x)
   H+ + 2 NADH + 2 4 6 Trinitrotoluene → 4 Hydroxylamino 2 6 dinitrotoluene + H2O + 2 NAD+  (cytosol)
   Genes: k141_160_8 or k141_63_3

5. TNT nitroreductase 2 Hydroxylamino 4 6 dinitrotoluene (TNTR2)
   H+ + 2 NADPH + 2 4 6 Trinitrotoluene → 2 Hydroxylamino 4 6 dinitrotoluene + H2O + 2 NADP+  (cytosol)
   Genes: k141_160_8

6. 2 4 6 dinitrotoluene meisenheimer dihydrideTNT derived hydroxylamines condensation (TNTHAC2)
   2 Hydroxylamino 4 6 dinitrotoluene + 2 4 6 trinitrotoluene Meisenheimer dihydride complex → N 2 methyl 3 5 dinitrophenyl 4 methyl 3 5 dinitroaniline + H2O + Nitrite  (cytosol)
   Genes: none (spontaneous)

7. N  2 methyl 3 5 dinitrophenyl  4 methyl 3 5 dinitroaniline extrusion pump (MDNTHAep)
   N 2 methyl 3 5 dinitrophenyl 4 methyl 3 5 dinitroaniline [cytosol] + H+ [periplasm] → N 2 methyl 3 5 dinitrophenyl 4 methyl 3 5 dinitroaniline [extracellular space] + H+ [cytosol]

8. TNT nitroreductase 2 Hydroxylamino 4 6 dinitrotoluene (TNTR2x)
   H+ + 2 NADH + 2 4 6 Trinitrotoluene → 2 Hydroxylamino 4 6 dinitrotoluene + H2O + 2 NAD+  (cytosol)
   Genes: k141_160_8

9. TNT nitroreductase Meisenheimer monohydride complex forming (TNTR3)
   H+ + NADPH + 2 2 4 6 Trinitrotoluene → NADP+ + 2 2 4 6 Trinitrotoluene Meisenheimer monohydride complex  (cytosol)
   Genes: k141_160_8

10. TNT nitroreductase Meisenheimer dihydride complex forming (TNTR4)
   H+ + NADPH + 2 2 4 6 Trinitrotoluene Meisenheimer monohydride complex → NADP+ + 2 2 4 6 trinitrotoluene Meisenheimer dihydride complex  (cytosol)
   Genes: k141_160_8